# Phosphatidylethanolamine Biosynthesis PE(20:1(11Z)/20:3(5Z,8Z,11Z)) (SMP0071586, PW072602)

Organism: Mus musculus
Category: Metabolic
Propagated by homology from PW016319

## Description
Phosphatidylethanolamines (PE) are a class of phospholipids that incorporate a phosphoric acid headgroup into a diacylglycerol backbone. They are the second most abundant phospholipid in eukaryotic cell membranes, and contrary to phosphatidylcholine, it is concentrated with phosphatidylserine in the cell membrane's inner leaflet. In the visualization, all enzymes that are dark green in colour are membrane-localized. The first pathway synthesizes phosphatidylethanolamine from ethanolamine via the Kennedy pathway. First, the cytosol-localized enzyme choline/ethanolamine kinase catalyzes the conversion of choline into phosphocholine. Second, choline-phosphate cytidylyltransferase, localized to the endoplasmic reticulum membrane, catalyzes the conversion of phosphocholine to CDP-choline. Last, choline/ethanolaminephosphotransferase catalyzes phosphatidylcholine biosynthesis from CDP-choline. It requires either magnesium or manganese ions as cofactors. Phosphatidylethanolamine is also synthesized from phosphatidylserine at the mitochondrial inner membrane by phosphatidylserine decarboxylase. Phosphatidylserine, itself, is synthesized using a base-exchange reaction with phosphatidylcholine. This reaction is catalyzed by phosphatidylserine synthase which is located in the endoplasmic reticulum membrane.

## Proteins
Phosphatidylserine synthase 1 (Ptdss1, Q99LH2); Ethanolamine-phosphate cytidylyltransferase (Pcyt2, Q922E4); Choline kinase alpha (Chka, O54804); Choline/ethanolaminephosphotransferase 1 (Cept1, Q8BGS7); Phosphatidylserine decarboxylase proenzyme, mitochondrial (Pisd, Q8BSF4)

## Metabolites
Adenosine diphosphate; Adenosine triphosphate; CDP-Ethanolamine; Carbon dioxide; Choline; Cytidine monophosphate; Cytidine triphosphate; DG(20:1(11Z)/20:3(5Z,8Z,11Z)/0:0); Ethanolamine; Hydrogen Ion; L-Serine; O-Phosphoethanolamine; PC(20:1(11Z)/20:3(5Z,8Z,11Z)); PE(20:1(11Z)/20:3(5Z,8Z,11Z)); PS(20:1(11Z)/20:3(5Z,8Z,11Z)); Pyrophosphate

## Reactions and transport
1. PC(20:1(11Z)/20:3(5Z,8Z,11Z)) + L-Serine => Choline + PS(20:1(11Z)/20:3(5Z,8Z,11Z)); catalysed by Phosphatidylserine synthase 1 (Ptdss1); EC 2.7.8.-
2. Transport: PS(20:1(11Z)/20:3(5Z,8Z,11Z)) [Endoplasmic Reticulum Membrane] => PS(20:1(11Z)/20:3(5Z,8Z,11Z)) [Mitochondrial Inner Membrane]
3. PS(20:1(11Z)/20:3(5Z,8Z,11Z)) => PE(20:1(11Z)/20:3(5Z,8Z,11Z)) + Carbon dioxide; catalysed by Phosphatidylserine decarboxylase proenzyme, mitochondrial (Pisd)
4. Transport: PE(20:1(11Z)/20:3(5Z,8Z,11Z)) [Endoplasmic Reticulum Membrane] => PE(20:1(11Z)/20:3(5Z,8Z,11Z)) [Mitochondrial Inner Membrane]
5. Ethanolamine + Adenosine triphosphate => Adenosine diphosphate + Hydrogen Ion + O-Phosphoethanolamine; catalysed by Choline kinase alpha (Chka); EC 2.7.1.82
6. Cytidine triphosphate + O-Phosphoethanolamine => CDP-Ethanolamine + Pyrophosphate; catalysed by Ethanolamine-phosphate cytidylyltransferase (Pcyt2); EC 2.7.7.14
7. CDP-Ethanolamine + DG(20:1(11Z)/20:3(5Z,8Z,11Z)/0:0) => Cytidine monophosphate + PE(20:1(11Z)/20:3(5Z,8Z,11Z)); catalysed by Choline/ethanolaminephosphotransferase 1 (Cept1)

## Linked pathways
Phosphatidylcholine Biosynthesis via PC(20:1(11Z)/20:3(5Z,8Z,11Z))